Pathway: Fatty acid metabolism - Bufo bufo (common toad) (part 1 of 2)
KEGG pathway bbuf01212
Organism: Bufo bufo (common toad) (Eukaryotes > Animals > Amphibians > Anura)
Derived from the reference map by orthology, which does not show that the pathway is active here.
Class: Pathway map

[Fatty acid biosynthesis, elongation (module M00083, complete in this genome)]
1. Acetyl-[acyl-carrier protein] + Malonyl-[acyl-carrier protein] => Acetoacetyl-[acp]. Acetyl-[acyl-carrier protein] + Malonyl-[acyl-carrier protein] <=> Acetoacetyl-[acp] + CO2 + Acyl-carrier protein (R04355, EC 2.3.1.179, 2.3.1.85). Catalysed by fatty acid synthase, animal type: FASN (121003318); 3-oxoacyl-[acyl-carrier-protein] synthase II: OXSM (121001921).
2. Acetoacetyl-[acp] => (3R)-3-Hydroxybutanoyl-[acyl-carrier protein]. (3R)-3-Hydroxybutanoyl-[acyl-carrier protein] + NADP+ <=> Acetoacetyl-[acp] + NADPH + H+ (R04533, EC 2.3.1.85, 1.1.1.-). Catalysed by fatty acid synthase, animal type: FASN; carbonyl reductase 4 / 3-oxoacyl-[acyl-carrier protein] reductase beta subunit: CBR4 (120991749).
3. (3R)-3-Hydroxybutanoyl-[acyl-carrier protein] => But-2-enoyl-[acyl-carrier protein]. (3R)-3-Hydroxybutanoyl-[acyl-carrier protein] <=> But-2-enoyl-[acyl-carrier protein] + H2O (R04428, EC 2.3.1.85, 4.2.1.-). Catalysed by fatty acid synthase, animal type: FASN; 3-hydroxyacyl-thioester dehydratase, animal type: 120979511.
4. But-2-enoyl-[acyl-carrier protein] => Butyryl-[acp]. Butyryl-[acp] + NADP+ <=> But-2-enoyl-[acyl-carrier protein] + NADPH + H+ (R04430, EC 2.3.1.85, 1.3.1.-). Catalysed by fatty acid synthase, animal type: FASN; mitochondrial enoyl-[acyl-carrier protein] reductase / trans-2-enoyl-CoA reductase: MECR (120995265), 120997068.
5. Butyryl-[acp] + Malonyl-[acyl-carrier protein] => 3-Oxohexanoyl-[acp]. Butyryl-[acp] + Malonyl-[acyl-carrier protein] <=> 3-Oxohexanoyl-[acp] + CO2 + Acyl-carrier protein (R04952, EC 2.3.1.179, 2.3.1.85). Catalysed by fatty acid synthase, animal type: FASN; 3-oxoacyl-[acyl-carrier-protein] synthase II: OXSM.
6. 3-Oxohexanoyl-[acp] => (3R)-3-Hydroxyhexanoyl-[acyl-carrier protein]. (3R)-3-Hydroxyhexanoyl-[acyl-carrier protein] + NADP+ <=> 3-Oxohexanoyl-[acp] + NADPH + H+ (R04953, EC 2.3.1.85, 1.1.1.-). Catalysed by fatty acid synthase, animal type: FASN; carbonyl reductase 4 / 3-oxoacyl-[acyl-carrier protein] reductase beta subunit: CBR4.
7. (3R)-3-Hydroxyhexanoyl-[acyl-carrier protein] => trans-Hex-2-enoyl-[acp]. (3R)-3-Hydroxyhexanoyl-[acyl-carrier protein] <=> trans-Hex-2-enoyl-[acp] + H2O (R04954, EC 2.3.1.85, 4.2.1.-). Catalysed by fatty acid synthase, animal type: FASN; 3-hydroxyacyl-thioester dehydratase, animal type: 120979511.
8. trans-Hex-2-enoyl-[acp] => Hexanoyl-[acp]. Hexanoyl-[acp] + NADP+ <=> trans-Hex-2-enoyl-[acp] + NADPH + H+ (R04956, EC 2.3.1.85, 1.3.1.-). Catalysed by fatty acid synthase, animal type: FASN; mitochondrial enoyl-[acyl-carrier protein] reductase / trans-2-enoyl-CoA reductase: MECR, 120997068.
9. Hexanoyl-[acp] + Malonyl-[acyl-carrier protein] => 3-Oxooctanoyl-[acp]. Hexanoyl-[acp] + Malonyl-[acyl-carrier protein] <=> 3-Oxooctanoyl-[acp] + CO2 + Acyl-carrier protein (R04957, EC 2.3.1.179, 2.3.1.85). Catalysed by fatty acid synthase, animal type: FASN; 3-oxoacyl-[acyl-carrier-protein] synthase II: OXSM.
10. 3-Oxooctanoyl-[acp] => (3R)-3-Hydroxyoctanoyl-[acyl-carrier protein]. (3R)-3-Hydroxyoctanoyl-[acyl-carrier protein] + NADP+ <=> 3-Oxooctanoyl-[acp] + NADPH + H+ (R04536, EC 2.3.1.85, 1.1.1.-). Catalysed by fatty acid synthase, animal type: FASN; carbonyl reductase 4 / 3-oxoacyl-[acyl-carrier protein] reductase beta subunit: CBR4.
11. (3R)-3-Hydroxyoctanoyl-[acyl-carrier protein] => trans-Oct-2-enoyl-[acp]. (3R)-3-Hydroxyoctanoyl-[acyl-carrier protein] <=> trans-Oct-2-enoyl-[acp] + H2O (R04537, EC 2.3.1.85, 4.2.1.-). Catalysed by fatty acid synthase, animal type: FASN; 3-hydroxyacyl-thioester dehydratase, animal type: 120979511.
12. trans-Oct-2-enoyl-[acp] => Octanoyl-[acp]. Octanoyl-[acp] + NADP+ <=> trans-Oct-2-enoyl-[acp] + NADPH + H+ (R04959, EC 2.3.1.85, 1.3.1.-). Catalysed by fatty acid synthase, animal type: FASN; mitochondrial enoyl-[acyl-carrier protein] reductase / trans-2-enoyl-CoA reductase: MECR, 120997068.
13. Octanoyl-[acp] + Malonyl-[acyl-carrier protein] => 3-Oxodecanoyl-[acp]. Octanoyl-[acp] + Malonyl-[acyl-carrier protein] <=> 3-Oxodecanoyl-[acp] + CO2 + Acyl-carrier protein (R04960, EC 2.3.1.179, 2.3.1.85). Catalysed by fatty acid synthase, animal type: FASN; 3-oxoacyl-[acyl-carrier-protein] synthase II: OXSM.
14. 3-Oxodecanoyl-[acp] => (3R)-3-Hydroxydecanoyl-[acyl-carrier protein]. (3R)-3-Hydroxydecanoyl-[acyl-carrier protein] + NADP+ <=> 3-Oxodecanoyl-[acp] + NADPH (R04534, EC 2.3.1.85, 1.1.1.-). Catalysed by fatty acid synthase, animal type: FASN; carbonyl reductase 4 / 3-oxoacyl-[acyl-carrier protein] reductase beta subunit: CBR4.
15. (3R)-3-Hydroxydecanoyl-[acyl-carrier protein] => trans-Dec-2-enoyl-[acp]. (3R)-3-Hydroxydecanoyl-[acyl-carrier protein] <=> trans-Dec-2-enoyl-[acp] + H2O (R04535, EC 2.3.1.85, 4.2.1.-). Catalysed by fatty acid synthase, animal type: FASN; 3-hydroxyacyl-thioester dehydratase, animal type: 120979511.
16. trans-Dec-2-enoyl-[acp] => Decanoyl-[acp]. Decanoyl-[acp] + NADP+ <=> trans-Dec-2-enoyl-[acp] + NADPH + H+ (R04962, EC 2.3.1.85, 1.3.1.-). Catalysed by fatty acid synthase, animal type: FASN; mitochondrial enoyl-[acyl-carrier protein] reductase / trans-2-enoyl-CoA reductase: MECR, 120997068.
17. Decanoyl-[acp] + Malonyl-[acyl-carrier protein] => 3-Oxododecanoyl-[acp]. Decanoyl-[acp] + Malonyl-[acyl-carrier protein] <=> 3-Oxododecanoyl-[acp] + CO2 + Acyl-carrier protein (R04963, EC 2.3.1.179, 2.3.1.85). Catalysed by fatty acid synthase, animal type: FASN; 3-oxoacyl-[acyl-carrier-protein] synthase II: OXSM.
18. 3-Oxododecanoyl-[acp] => (3R)-3-Hydroxydodecanoyl-[acyl-carrier protein]. (3R)-3-Hydroxydodecanoyl-[acyl-carrier protein] + NADP+ <=> 3-Oxododecanoyl-[acp] + NADPH + H+ (R04964, EC 2.3.1.85, 1.1.1.-). Catalysed by fatty acid synthase, animal type: FASN; carbonyl reductase 4 / 3-oxoacyl-[acyl-carrier protein] reductase beta subunit: CBR4.
19. (3R)-3-Hydroxydodecanoyl-[acyl-carrier protein] => trans-Dodec-2-enoyl-[acp]. (3R)-3-Hydroxydodecanoyl-[acyl-carrier protein] <=> trans-Dodec-2-enoyl-[acp] + H2O (R04965, EC 2.3.1.85, 4.2.1.-). Catalysed by fatty acid synthase, animal type: FASN; 3-hydroxyacyl-thioester dehydratase, animal type: 120979511.
20. trans-Dodec-2-enoyl-[acp] => Dodecanoyl-[acyl-carrier protein]. Dodecanoyl-[acyl-carrier protein] + NADP+ <=> trans-Dodec-2-enoyl-[acp] + NADPH + H+ (R04725, EC 2.3.1.85, 1.3.1.-). Catalysed by fatty acid synthase, animal type: FASN; mitochondrial enoyl-[acyl-carrier protein] reductase / trans-2-enoyl-CoA reductase: MECR, 120997068.
21. Dodecanoyl-[acyl-carrier protein] + Malonyl-[acyl-carrier protein] => 3-Oxotetradecanoyl-[acp]. Dodecanoyl-[acyl-carrier protein] + Malonyl-[acyl-carrier protein] <=> 3-Oxotetradecanoyl-[acp] + CO2 + Acyl-carrier protein (R04726, EC 2.3.1.179, 2.3.1.85). Catalysed by fatty acid synthase, animal type: FASN; 3-oxoacyl-[acyl-carrier-protein] synthase II: OXSM.
22. 3-Oxotetradecanoyl-[acp] => (3R)-3-Hydroxytetradecanoyl-[acyl-carrier protein]. (3R)-3-Hydroxytetradecanoyl-[acyl-carrier protein] + NADP+ <=> 3-Oxotetradecanoyl-[acp] + NADPH + H+ (R04566, EC 2.3.1.85, 1.1.1.-). Catalysed by fatty acid synthase, animal type: FASN; carbonyl reductase 4 / 3-oxoacyl-[acyl-carrier protein] reductase beta subunit: CBR4.
23. (3R)-3-Hydroxytetradecanoyl-[acyl-carrier protein] => trans-Tetradec-2-enoyl-[acp]. (3R)-3-Hydroxytetradecanoyl-[acyl-carrier protein] <=> trans-Tetradec-2-enoyl-[acp] + H2O (R04568, EC 2.3.1.85, 4.2.1.-). Catalysed by fatty acid synthase, animal type: FASN; 3-hydroxyacyl-thioester dehydratase, animal type: 120979511.
24. trans-Tetradec-2-enoyl-[acp] => Tetradecanoyl-[acp]. Tetradecanoyl-[acp] + NADP+ <=> trans-Tetradec-2-enoyl-[acp] + NADPH + H+ (R04967, EC 2.3.1.85, 1.3.1.-). Catalysed by fatty acid synthase, animal type: FASN; mitochondrial enoyl-[acyl-carrier protein] reductase / trans-2-enoyl-CoA reductase: MECR, 120997068.
25. Tetradecanoyl-[acp] + Malonyl-[acyl-carrier protein] => 3-Oxohexadecanoyl-[acp]. Tetradecanoyl-[acp] + Malonyl-[acyl-carrier protein] <=> 3-Oxohexadecanoyl-[acp] + CO2 + Acyl-carrier protein (R04968, EC 2.3.1.179, 2.3.1.85). Catalysed by fatty acid synthase, animal type: FASN; 3-oxoacyl-[acyl-carrier-protein] synthase II: OXSM.
26. 3-Oxohexadecanoyl-[acp] => (3R)-3-Hydroxypalmitoyl-[acyl-carrier protein]. (3R)-3-Hydroxypalmitoyl-[acyl-carrier protein] + NADP+ <=> 3-Oxohexadecanoyl-[acp] + NADPH + H+ (R04543, EC 2.3.1.85, 1.1.1.-). Catalysed by fatty acid synthase, animal type: FASN; carbonyl reductase 4 / 3-oxoacyl-[acyl-carrier protein] reductase beta subunit: CBR4.
27. (3R)-3-Hydroxypalmitoyl-[acyl-carrier protein] => trans-Hexadec-2-enoyl-[acp]. (3R)-3-Hydroxypalmitoyl-[acyl-carrier protein] <=> trans-Hexadec-2-enoyl-[acp] + H2O (R04544, EC 2.3.1.85, 4.2.1.-). Catalysed by fatty acid synthase, animal type: FASN; 3-hydroxyacyl-thioester dehydratase, animal type: 120979511.
28. trans-Hexadec-2-enoyl-[acp] => Hexadecanoyl-[acp]. Hexadecanoyl-[acp] + NADP+ <=> trans-Hexadec-2-enoyl-[acp] + NADPH + H+ (R04970, EC 2.3.1.85, 1.3.1.-). Catalysed by fatty acid synthase, animal type: FASN; mitochondrial enoyl-[acyl-carrier protein] reductase / trans-2-enoyl-CoA reductase: MECR, 120997068.

[beta-Oxidation (module M00087, complete in this genome)]
1. Palmitoyl-CoA => trans-Hexadec-2-enoyl-CoA. Palmitoyl-CoA + FAD <=> trans-Hexadec-2-enoyl-CoA + FADH2 (R01279, EC 1.3.3.6, 1.3.8.7, 1.3.8.8, 1.3.8.9). Catalysed by acyl-CoA oxidase: ACOX3 (120990384), ACOX1 (121005930); acyl-CoA dehydrogenase: ACADM (120979125); long-chain-acyl-CoA dehydrogenase: ACADL (121008271); very long chain acyl-CoA dehydrogenase: ACADVL (120986711).
2. trans-Hexadec-2-enoyl-CoA <=> (S)-3-Hydroxyhexadecanoyl-CoA. (S)-3-Hydroxyhexadecanoyl-CoA <=> trans-Hexadec-2-enoyl-CoA + H2O (R04738, EC 4.2.1.17). Catalysed by enoyl-CoA hydratase: ECHS1 (120981228); enoyl-CoA hydratase / 3-hydroxyacyl-CoA dehydrogenase / 3,2-trans-enoyl-CoA isomerase: EHHADH (121007524); enoyl-CoA hydratase / long-chain 3-hydroxyacyl-CoA dehydrogenase: HADHA (120997121).
3. (S)-3-Hydroxyhexadecanoyl-CoA <=> 3-Oxopalmitoyl-CoA. (S)-3-Hydroxyhexadecanoyl-CoA + NAD+ <=> 3-Oxopalmitoyl-CoA + NADH + H+ (R04737, EC 1.1.1.211, 1.1.1.35). Catalysed by 3-hydroxyacyl-CoA dehydrogenase: HADH (120989933); enoyl-CoA hydratase / 3-hydroxyacyl-CoA dehydrogenase / 3,2-trans-enoyl-CoA isomerase: EHHADH; enoyl-CoA hydratase / long-chain 3-hydroxyacyl-CoA dehydrogenase: HADHA.
4. 3-Oxopalmitoyl-CoA <=> Tetradecanoyl-CoA + Acetyl-CoA. Tetradecanoyl-CoA + Acetyl-CoA <=> CoA + 3-Oxopalmitoyl-CoA (R03991, EC 2.3.1.16). Catalysed by acetyl-CoA acyltransferase 2: ACAA2 (120992249); acetyl-CoA acyltransferase: HADHB (120997122); acetyl-CoA acyltransferase 1: ACAA1 (121002331).
5. Tetradecanoyl-CoA => trans-Tetradec-2-enoyl-CoA. Tetradecanoyl-CoA + FAD <=> trans-Tetradec-2-enoyl-CoA + FADH2 (R03990, EC 1.3.3.6, 1.3.8.7, 1.3.8.8, 1.3.8.9). Catalysed by acyl-CoA oxidase: ACOX3, ACOX1; acyl-CoA dehydrogenase: ACADM; long-chain-acyl-CoA dehydrogenase: ACADL; very long chain acyl-CoA dehydrogenase: ACADVL.
6. trans-Tetradec-2-enoyl-CoA <=> (S)-3-Hydroxytetradecanoyl-CoA. (S)-3-Hydroxytetradecanoyl-CoA <=> trans-Tetradec-2-enoyl-CoA + H2O (R04740, EC 4.2.1.17). Catalysed by enoyl-CoA hydratase: ECHS1; enoyl-CoA hydratase / 3-hydroxyacyl-CoA dehydrogenase / 3,2-trans-enoyl-CoA isomerase: EHHADH; enoyl-CoA hydratase / long-chain 3-hydroxyacyl-CoA dehydrogenase: HADHA.
7. (S)-3-Hydroxytetradecanoyl-CoA <=> 3-Oxotetradecanoyl-CoA. (S)-3-Hydroxytetradecanoyl-CoA + NAD+ <=> 3-Oxotetradecanoyl-CoA + NADH (R04739, EC 1.1.1.211, 1.1.1.35). Catalysed by 3-hydroxyacyl-CoA dehydrogenase: HADH; enoyl-CoA hydratase / 3-hydroxyacyl-CoA dehydrogenase / 3,2-trans-enoyl-CoA isomerase: EHHADH; enoyl-CoA hydratase / long-chain 3-hydroxyacyl-CoA dehydrogenase: HADHA.
8. 3-Oxotetradecanoyl-CoA <=> Lauroyl-CoA + Acetyl-CoA. Lauroyl-CoA + Acetyl-CoA <=> CoA + 3-Oxotetradecanoyl-CoA (R03858, EC 2.3.1.16). Catalysed by acetyl-CoA acyltransferase 2: ACAA2; acetyl-CoA acyltransferase: HADHB; acetyl-CoA acyltransferase 1: ACAA1.
9. Lauroyl-CoA => 2-trans-Dodecenoyl-CoA. Lauroyl-CoA + FAD <=> 2-trans-Dodecenoyl-CoA + FADH2 (R03857, EC 1.3.3.6, 1.3.8.7, 1.3.8.8). Catalysed by acyl-CoA oxidase: ACOX3, ACOX1; acyl-CoA dehydrogenase: ACADM; long-chain-acyl-CoA dehydrogenase: ACADL.
10. 2-trans-Dodecenoyl-CoA <=> (S)-3-Hydroxydodecanoyl-CoA. (S)-3-Hydroxydodecanoyl-CoA <=> 2-trans-Dodecenoyl-CoA + H2O (R04170, EC 4.2.1.17). Catalysed by enoyl-CoA hydratase: ECHS1; enoyl-CoA hydratase / 3-hydroxyacyl-CoA dehydrogenase / 3,2-trans-enoyl-CoA isomerase: EHHADH; enoyl-CoA hydratase / long-chain 3-hydroxyacyl-CoA dehydrogenase: HADHA.
11. (S)-3-Hydroxydodecanoyl-CoA <=> 3-Oxododecanoyl-CoA. (S)-3-Hydroxydodecanoyl-CoA + NAD+ <=> 3-Oxododecanoyl-CoA + NADH + H+ (R04741, EC 1.1.1.211, 1.1.1.35). Catalysed by 3-hydroxyacyl-CoA dehydrogenase: HADH; enoyl-CoA hydratase / 3-hydroxyacyl-CoA dehydrogenase / 3,2-trans-enoyl-CoA isomerase: EHHADH; enoyl-CoA hydratase / long-chain 3-hydroxyacyl-CoA dehydrogenase: HADHA.
12. 3-Oxododecanoyl-CoA <=> Decanoyl-CoA + Acetyl-CoA. Decanoyl-CoA + Acetyl-CoA <=> CoA + 3-Oxododecanoyl-CoA (R04742, EC 2.3.1.16). Catalysed by acetyl-CoA acyltransferase 2: ACAA2; acetyl-CoA acyltransferase: HADHB; acetyl-CoA acyltransferase 1: ACAA1.
13. Decanoyl-CoA => trans-Dec-2-enoyl-CoA. Decanoyl-CoA + FAD <=> trans-Dec-2-enoyl-CoA + FADH2 (R04754, EC 1.3.3.6, 1.3.8.7, 1.3.8.8). Catalysed by acyl-CoA oxidase: ACOX3, ACOX1; acyl-CoA dehydrogenase: ACADM; long-chain-acyl-CoA dehydrogenase: ACADL.
14. trans-Dec-2-enoyl-CoA <=> (S)-Hydroxydecanoyl-CoA. (S)-Hydroxydecanoyl-CoA <=> trans-Dec-2-enoyl-CoA + H2O (R04744, EC 4.2.1.17). Catalysed by enoyl-CoA hydratase: ECHS1; enoyl-CoA hydratase / 3-hydroxyacyl-CoA dehydrogenase / 3,2-trans-enoyl-CoA isomerase: EHHADH; enoyl-CoA hydratase / long-chain 3-hydroxyacyl-CoA dehydrogenase: HADHA.
15. (S)-Hydroxydecanoyl-CoA <=> 3-Oxodecanoyl-CoA. (S)-Hydroxydecanoyl-CoA + NAD+ <=> 3-Oxodecanoyl-CoA + NADH + H+ (R04743, EC 1.1.1.211, 1.1.1.35). Catalysed by 3-hydroxyacyl-CoA dehydrogenase: HADH; enoyl-CoA hydratase / 3-hydroxyacyl-CoA dehydrogenase / 3,2-trans-enoyl-CoA isomerase: EHHADH; enoyl-CoA hydratase / long-chain 3-hydroxyacyl-CoA dehydrogenase: HADHA.
16. 3-Oxodecanoyl-CoA <=> Octanoyl-CoA + Acetyl-CoA. Octanoyl-CoA + Acetyl-CoA <=> CoA + 3-Oxodecanoyl-CoA (R03778, EC 2.3.1.16). Catalysed by acetyl-CoA acyltransferase 2: ACAA2; acetyl-CoA acyltransferase: HADHB; acetyl-CoA acyltransferase 1: ACAA1.
17. Octanoyl-CoA => trans-Oct-2-enoyl-CoA. Octanoyl-CoA + FAD <=> trans-Oct-2-enoyl-CoA + FADH2 (R03777, EC 1.3.3.6, 1.3.8.7, 1.3.8.8). Catalysed by acyl-CoA oxidase: ACOX3, ACOX1; acyl-CoA dehydrogenase: ACADM; long-chain-acyl-CoA dehydrogenase: ACADL.
18. trans-Oct-2-enoyl-CoA <=> (S)-3-Hydroxyoctanoyl-CoA. (S)-3-Hydroxyoctanoyl-CoA <=> trans-Oct-2-enoyl-CoA + H2O (R04746, EC 4.2.1.17). Catalysed by enoyl-CoA hydratase: ECHS1; enoyl-CoA hydratase / 3-hydroxyacyl-CoA dehydrogenase / 3,2-trans-enoyl-CoA isomerase: EHHADH; enoyl-CoA hydratase / long-chain 3-hydroxyacyl-CoA dehydrogenase: HADHA.
19. (S)-3-Hydroxyoctanoyl-CoA <=> 3-Oxooctanoyl-CoA. (S)-3-Hydroxyoctanoyl-CoA + NAD+ <=> 3-Oxooctanoyl-CoA + NADH + H+ (R04745, EC 1.1.1.211, 1.1.1.35). Catalysed by 3-hydroxyacyl-CoA dehydrogenase: HADH; enoyl-CoA hydratase / 3-hydroxyacyl-CoA dehydrogenase / 3,2-trans-enoyl-CoA isomerase: EHHADH; enoyl-CoA hydratase / long-chain 3-hydroxyacyl-CoA dehydrogenase: HADHA.
20. 3-Oxooctanoyl-CoA <=> Hexanoyl-CoA + Acetyl-CoA. Hexanoyl-CoA + Acetyl-CoA <=> CoA + 3-Oxooctanoyl-CoA (R04747, EC 2.3.1.16). Catalysed by acetyl-CoA acyltransferase 2: ACAA2; acetyl-CoA acyltransferase: HADHB; acetyl-CoA acyltransferase 1: ACAA1.
21. Hexanoyl-CoA => trans-Hex-2-enoyl-CoA. Hexanoyl-CoA + FAD <=> trans-Hex-2-enoyl-CoA + FADH2 (R04751, EC 1.3.3.6, 1.3.8.1, 1.3.8.5, 1.3.8.7, 1.3.8.8). Catalysed by acyl-CoA oxidase: ACOX3, ACOX1; butyryl-CoA dehydrogenase: ACADS (120988783); acyl-CoA dehydrogenase: ACADM; long-chain-acyl-CoA dehydrogenase: ACADL; short-chain 2-methylacyl-CoA dehydrogenase: ACADSB (121003427).
22. trans-Hex-2-enoyl-CoA <=> (S)-Hydroxyhexanoyl-CoA. (S)-Hydroxyhexanoyl-CoA <=> trans-Hex-2-enoyl-CoA + H2O (R04749, EC 4.2.1.17). Catalysed by enoyl-CoA hydratase: ECHS1; enoyl-CoA hydratase / 3-hydroxyacyl-CoA dehydrogenase / 3,2-trans-enoyl-CoA isomerase: EHHADH; enoyl-CoA hydratase / long-chain 3-hydroxyacyl-CoA dehydrogenase: HADHA.
23. (S)-Hydroxyhexanoyl-CoA <=> 3-Oxohexanoyl-CoA. (S)-Hydroxyhexanoyl-CoA + NAD+ <=> 3-Oxohexanoyl-CoA + NADH + H+ (R04748, EC 1.1.1.211, 1.1.1.35). Catalysed by 3-hydroxyacyl-CoA dehydrogenase: HADH; enoyl-CoA hydratase / 3-hydroxyacyl-CoA dehydrogenase / 3,2-trans-enoyl-CoA isomerase: EHHADH; enoyl-CoA hydratase / long-chain 3-hydroxyacyl-CoA dehydrogenase: HADHA.
24. 3-Oxohexanoyl-CoA <=> Butanoyl-CoA + Acetyl-CoA. Acetyl-CoA + Butanoyl-CoA <=> CoA + 3-Oxohexanoyl-CoA (R01177, EC 2.3.1.16, 2.3.1.9). Catalysed by acetyl-CoA C-acetyltransferase: ACAT1 (120996377), ACAT2 (120998699); acetyl-CoA acyltransferase 2: ACAA2; acetyl-CoA acyltransferase: HADHB; acetyl-CoA acyltransferase 1: ACAA1.
